One subsystem of P1_F1 (Mvgnu/glyclact), a genome-scale metabolic model of an organism or community that the file does not name: 151 reactions and 164 genes.
The model file names no subsystems; reactions are grouped by the subsystem or pathway that their identifiers have in BiGG, VMH, KEGG or MetaCyc, so a group may be only a fragment of its pathway.

1. 4-amino-4-deoxychorismate synthase, EC 2.6.1.85
   Chorismate + L-Glutamine => 4-amino-4-deoxychorismate + L-Glutamate  (cytosol)
   Genes: AFOLCCFP_00052 and AFOLCCFP_01387

2. 4-aminobenzoate synthase, EC 4.1.3.38
   4-amino-4-deoxychorismate => 4-Aminobenzoate + H+ + Pyruvate  (cytosol)
   Genes: AFOLCCFP_01783 or AFOLCCFP_04461

3. Dihydropteroate synthase, EC 2.5.1.15
   4-Aminobenzoate + 6-hydroxymethyl-dihydropterin pyrophosphate => Dihydropteroate + Diphosphate  (cytosol)
   Genes: AFOLCCFP_04225

4. Dihydrofolate synthase, EC 6.3.2.12, 6.3.2.17
   ATP + Dihydropteroate + L-Glutamate => ADP + 7,8-Dihydrofolate + H+ + Phosphate  (cytosol)
   Genes: AFOLCCFP_00609

5. Dihydrofolate reductase, EC 1.5.1.3
   7,8-Dihydrofolate + H+ + NADPH <=> NADP+ + 5,6,7,8-Tetrahydrofolate  (cytosol)
   Genes: AFOLCCFP_00589 or AFOLCCFP_00686

6. 1-deoxy-D-xylulose 5-phosphate synthase, EC 2.2.1.7
   Glyceraldehyde 3-phosphate + H+ + Pyruvate => CO2 + 1-deoxy-D-xylulose 5-phosphate  (cytosol)
   Genes: AFOLCCFP_02931

7. 1-deoxy-D-xylulose reductoisomerase, EC 1.1.1.267
   1-deoxy-D-xylulose 5-phosphate + H+ + NADPH => 2-C-methyl-D-erythritol 4-phosphate + NADP+  (cytosol)
   Genes: AFOLCCFP_04754

8. 2-C-methyl-D-erythritol 4-phosphate cytidylyltransferase, EC 2.7.7.60
   2-C-methyl-D-erythritol 4-phosphate + CTP + H+ => 4-(cytidine 5'-diphospho)-2-C-methyl-D-erythritol + Diphosphate  (cytosol)
   Genes: AFOLCCFP_04681

9. 4-(cytidine 5'-diphospho)-2-C-methyl-D-erythritol kinase, EC 2.7.1.148
   4-(cytidine 5'-diphospho)-2-C-methyl-D-erythritol + ATP => 2-phospho-4-(cytidine 5'-diphospho)-2-C-methyl-D-erythritol + ADP + H+  (cytosol)
   Genes: AFOLCCFP_01142

10. 2-C-methyl-D-erythritol 2,4-cyclodiphosphate synthase, EC 4.6.1.12
   2-phospho-4-(cytidine 5'-diphospho)-2-C-methyl-D-erythritol => 2-C-methyl-D-erythritol 2,4-cyclodiphosphate + CMP  (cytosol)

11. 2C-methyl-D-erythritol 2,4 cyclodiphosphate dehydratase
   2-C-methyl-D-erythritol 2,4-cyclodiphosphate + NADH => 1-hydroxy-2-methyl-2-(E)-butenyl 4-diphosphate + H2O + NAD+  (cytosol)
   Genes: AFOLCCFP_01277

12. 1-hydroxy-2-methyl-2-(E)-butenyl 4-diphosphate reductase (dmpp), EC 1.17.1.2
   1-hydroxy-2-methyl-2-(E)-butenyl 4-diphosphate + H+ + NADH => Dimethylallyl diphosphate + H2O + NAD+  (cytosol)
   Genes: AFOLCCFP_02547 or AFOLCCFP_03217

13. Dimethylallyltranstransferase, EC 2.5.1.1
   Dimethylallyl diphosphate + Isopentenyl diphosphate => Geranyl diphosphate + Diphosphate  (cytosol)
   Genes: AFOLCCFP_02932

14. Geranyltranstransferase, EC 2.5.1.10
   Geranyl diphosphate + Isopentenyl diphosphate => Farnesyl diphosphate + Diphosphate  (cytosol)
   Genes: AFOLCCFP_02932

15. Octaprenyl pyrophosphate synthase, EC 2.5.1.90
   Farnesyl diphosphate + 5 Isopentenyl diphosphate => All-trans-Octaprenyl diphosphate + 5 Diphosphate  (cytosol)
   Genes: AFOLCCFP_03464

16. 1,4-dihydroxy-2-naphthoate octaprenyltransferase, EC 2.5.1.74
   1,4-Dihydroxy-2-naphthoate + H+ + All-trans-Octaprenyl diphosphate => 2-Demethylmenaquinol 8 + CO2 + Diphosphate  (cytosol)
   Genes: AFOLCCFP_04636

17. S-adenosylmethione:2-demthylmenaquinole methyltransferase (menaquinone 8), EC 2.1.1.163
   2-Demethylmenaquinol 8 + S-Adenosyl-L-methionine => S-Adenosyl-L-homocysteine + H+ + Menaquinol 8  (cytosol)
   Genes: AFOLCCFP_00774 or AFOLCCFP_02187

18. Hydroxybenzoate octaprenyltransferase, EC 2.5.1.39
   4-Hydroxybenzoate + All-trans-Octaprenyl diphosphate => 3-Octaprenyl-4-hydroxybenzoate + Diphosphate  (cytosol)
   Genes: AFOLCCFP_04460

19. Octaprenyl-hydroxybenzoate decarboxylase, EC 4.1.1.98
   3-Octaprenyl-4-hydroxybenzoate + H+ => 2-Octaprenylphenol + CO2  (cytosol)
   Genes: AFOLCCFP_00613 or AFOLCCFP_03350 or (AFOLCCFP_00613 and AFOLCCFP_03350)

20. 2-Octaprenylphenol hydroxylase
   2-Octaprenylphenol + 0.5 O2 => 2-Octaprenyl-6-hydroxyphenol  (cytosol)
   Genes: AFOLCCFP_02184

21. 2-Octaprenylphenol hydroxylase (NADPH)
   2-Octaprenylphenol + H+ + NADPH + O2 => 2-Octaprenyl-6-hydroxyphenol + H2O + NADP+  (cytosol)
   Genes: AFOLCCFP_02283

22. Undecaprenyl diphosphate synthase, EC 2.5.1.31
   Farnesyl diphosphate + 8 Isopentenyl diphosphate + H+ => 8 Diphosphate + Undecaprenyl diphosphate  (cytosol)
   Genes: AFOLCCFP_04727

23. Isopentenyl-diphosphate D-isomerase, EC 5.3.3.2
   Isopentenyl diphosphate <=> Dimethylallyl diphosphate  (cytosol)
   Genes: AFOLCCFP_00625 or AFOLCCFP_03288

24. 1-hydroxy-2-methyl-2-(E)-butenyl 4-diphosphate reductase (ipdp), EC 1.17.1.2
   1-hydroxy-2-methyl-2-(E)-butenyl 4-diphosphate + H+ + NADH => H2O + Isopentenyl diphosphate + NAD+  (cytosol)
   Genes: AFOLCCFP_02547 or AFOLCCFP_03217

25. Pyridoxine 5'-phosphate synthase
   1-deoxy-D-xylulose 5-phosphate + NAD+ + O-Phospho-4-hydroxy-L-threonine => CO2 + 2 H2O + H+ + NADH + Pyridoxine 5'-phosphate + Phosphate  (cytosol)
   Genes: AFOLCCFP_00786 or (AFOLCCFP_00690 and AFOLCCFP_00786)

26. Pyridoxine 5'-phosphate oxidase, EC 1.4.3.5
   O2 + Pyridoxine 5'-phosphate => Hydrogen peroxide + Pyridoxal 5'-phosphate  (cytosol)
   Genes: AFOLCCFP_01328

27. D-alanine transaminase
   D-Alanine + Pyridoxal 5'-phosphate => Pyridoxamine 5'-phosphate + Pyruvate  (cytosol)
   Genes: AFOLCCFP_01127 or AFOLCCFP_03916 or (AFOLCCFP_01127 and AFOLCCFP_03916)

28. Pyridoxamine 5'-phosphate oxidase, EC 1.4.3.5
   H2O + O2 + Pyridoxamine 5'-phosphate => Hydrogen peroxide + Ammonium + Pyridoxal 5'-phosphate  (cytosol)
   Genes: AFOLCCFP_01328

29. Alanine transaminase
   L-Alanine + Pyridoxal 5'-phosphate => Pyridoxamine 5'-phosphate + Pyruvate  (cytosol)
   Genes: AFOLCCFP_01127 or AFOLCCFP_03916 or (AFOLCCFP_01127 and AFOLCCFP_03916)

30. Pyridoxal 5-phosphate phosphatase, EC 3.1.3.74
   H2O + Pyridoxal 5'-phosphate => Phosphate + Pyridoxal  (cytosol)
   Genes: AFOLCCFP_00285 or AFOLCCFP_01450 or AFOLCCFP_02194 or AFOLCCFP_02273

31. Pyridoxal kinase, EC 2.7.1.35
   ATP + Pyridoxal => ADP + H+ + Pyridoxal 5'-phosphate  (cytosol)
   Genes: AFOLCCFP_00463 or AFOLCCFP_01326 or AFOLCCFP_04169

32. Pyridoxine 5-phosphate phosphatase, EC 3.1.3.74
   H2O + Pyridoxine 5'-phosphate => Phosphate + Pyridoxine  (cytosol)
   Genes: AFOLCCFP_01450

33. Pyridoxine kinase, EC 2.7.1.35
   ATP + Pyridoxine => ADP + H+ + Pyridoxine 5'-phosphate  (cytosol)
   Genes: AFOLCCFP_00463 or AFOLCCFP_04169

34. Thiazole phosphate synthesis
   ATP + L-Cysteine + 1-deoxy-D-xylulose 5-phosphate + L-Tyrosine => 4-Hydroxy-benzyl alcohol + 4-Methyl-5-(2-phosphoethyl)-thiazole + L-Alanine + AMP + CO2 + H2O + H+ + Diphosphate  (cytosol)
   Genes: AFOLCCFP_02928 or AFOLCCFP_03392 or AFOLCCFP_03983 or (AFOLCCFP_02935 and AFOLCCFP_03660 and AFOLCCFP_03661 and AFOLCCFP_04887) or (AFOLCCFP_02935 and AFOLCCFP_03658 and AFOLCCFP_03660 and AFOLCCFP_03661 and AFOLCCFP_04887) or (AFOLCCFP_02935 and AFOLCCFP_03658 and AFOLCCFP_03659 and AFOLCCFP_03660 and AFOLCCFP_03661 and AFOLCCFP_04887)

35. Thiamine-phosphate diphosphorylase, EC 2.5.1.3
   2-Methyl-4-amino-5-hydroxymethylpyrimidine diphosphate + 4-Methyl-5-(2-phosphoethyl)-thiazole + H+ => Diphosphate + Thiamin monophosphate  (cytosol)
   Genes: AFOLCCFP_04875

36. Thiamine-phosphate kinase, EC 2.7.4.16
   ATP + Thiamin monophosphate => ADP + Thiamine diphosphate  (cytosol)
   Genes: AFOLCCFP_02928 or AFOLCCFP_02935

37. 2-oxoglutarate decarboxylase, EC 4.1.1.71
   2-Oxoglutarate + H+ + Thiamine diphosphate => CO2 + Succinate semialdehyde-thiamin diphosphate anion  (cytosol)
   Genes: AFOLCCFP_03475

38. 2-succinyl-6-hydroxy-2,4-cyclohexadiene 1-carboxylate synthase
   Isochorismate + Succinate semialdehyde-thiamin diphosphate anion => 2-Succinyl-6-hydroxy-2,4-cyclohexadiene-1-carboxylate + Pyruvate + Thiamine diphosphate  (cytosol)
   Genes: AFOLCCFP_03475

39. O-succinylbenzoate-CoA synthase, EC 4.2.1.113
   2-Succinyl-6-hydroxy-2,4-cyclohexadiene-1-carboxylate => H2O + O-Succinylbenzoate  (cytosol)
   Genes: AFOLCCFP_03478

40. O-succinylbenzoate-CoA ligase, EC 6.2.1.26
   ATP + CoA + O-Succinylbenzoate => AMP + Diphosphate + O-Succinylbenzoyl-CoA  (cytosol)
   Genes: AFOLCCFP_04387

41. 1,4-dihydroxy-2-napthoyl-CoA synthase
   H+ + O-Succinylbenzoyl-CoA => 1,4-dihydroxy-2-napthoyl-CoA + H2O  (cytosol)
   Genes: AFOLCCFP_03477

42. 1,4-dihydroxy-2-napthoyl-CoA thioesterase
   1,4-dihydroxy-2-napthoyl-CoA + H2O => CoA + 1,4-Dihydroxy-2-naphthoate + H+  (cytosol)
   Genes: AFOLCCFP_03971 or AFOLCCFP_04155

43. Naphthoate synthase, EC 4.1.3.36
   O-Succinylbenzoyl-CoA => CoA + 1,4-Dihydroxy-2-naphthoate  (cytosol)
   Genes: AFOLCCFP_03477

44. Thiamin pyrophosphatase, EC 3.6.1.-, 3.6.1.15
   H2O + Thiamine diphosphate => H+ + Phosphate + Thiamin monophosphate  (cytosol)
   Genes: AFOLCCFP_02658

45. Biotin synthase (ala-L producing)
   L-Cysteine + Dethiobiotin <=> L-Alanine + Biotin + 2 H+  (cytosol)

46. Gamma-glutamylcysteine synthetase, EC 6.3.2.2
   ATP + L-Cysteine + L-Glutamate => ADP + Gamma-L-Glutamyl-L-cysteine + H+ + Phosphate  (cytosol)
   Genes: AFOLCCFP_04065

47. Glutathione synthetase, EC 6.3.2.3
   ATP + Gamma-L-Glutamyl-L-cysteine + Glycine => ADP + Reduced glutathione + H+ + Phosphate  (cytosol)
   Genes: AFOLCCFP_00215

48. Formaldehyde glutathione ligase (spontaneous), EC 4.4.1.22
   Formaldehyde + Reduced glutathione <=> Hydroxymethylglutathione  (cytosol)
   Genes: none (spontaneous)

49. Formaldehyde dehydrogenase, EC 1.1.1.284
   Hydroxymethylglutathione + NAD+ <=> S-Formylglutathione + H+ + NADH  (cytosol)
   Genes: AFOLCCFP_01105

50. S-Formylglutathione hydralase, EC 3.1.2.12
   S-Formylglutathione + H2O => Formate + Reduced glutathione + H+  (cytosol)
   Genes: AFOLCCFP_03431

51. Glutathione oxidoreductase, EC 1.8.1.7
   Oxidized glutathione + H+ + NADPH <=> 2 Reduced glutathione + NADP+  (cytosol)
   Genes: AFOLCCFP_00169

52. Glutamyl-tRNA synthetase, EC 6.1.1.17, 6.1.1.24
   ATP + L-Glutamate + TRNA (Glu) => AMP + L-Glutamyl-tRNA(Glu) + Diphosphate  (cytosol)
   Genes: AFOLCCFP_01052 or AFOLCCFP_04536

53. Glutamyl-tRNA reductase, EC 1.2.1.70
   L-Glutamyl-tRNA(Glu) + H+ + NADPH => L-Glutamate 1-semialdehyde + NADP+ + TRNA (Glu)  (cytosol)
   Genes: AFOLCCFP_01140

54. Glutamate-1-semialdehyde aminotransferase, EC 5.4.3.8
   L-Glutamate 1-semialdehyde <=> 5-Amino-4-oxopentanoate  (cytosol)
   Genes: AFOLCCFP_01377

55. Porphobilinogen synthase, EC 4.2.1.24
   2 5-Amino-4-oxopentanoate => 2 H2O + H+ + Porphobilinogen  (cytosol)
   Genes: AFOLCCFP_04166

56. Hydroxymethylbilane synthase, EC 2.5.1.61, 4.3.1.8
   H2O + 4 Porphobilinogen => Hydroxymethylbilane + 4 Ammonium  (cytosol)
   Genes: AFOLCCFP_00835

57. Uroporphyrinogen-III synthase, EC 4.2.1.75
   Hydroxymethylbilane => H2O + Uroporphyrinogen III  (cytosol)
   Genes: AFOLCCFP_00426 or AFOLCCFP_00834

58. Uroporphyrinogen methyltransferase, EC 2.1.1.107
   2 S-Adenosyl-L-methionine + Uroporphyrinogen III => 2 S-Adenosyl-L-homocysteine + Dihydrosirohydrochlorin + H+  (cytosol)
   Genes: AFOLCCFP_00060 or AFOLCCFP_00426 or AFOLCCFP_00833

59. Sirohydrochlorin dehydrogenase (NAD), EC 1.3.1.76
   Dihydrosirohydrochlorin + NAD+ => H+ + NADH + Sirohydrochlorin  (cytosol)
   Genes: AFOLCCFP_00060

60. Sirohydrochlorin ferrochelatase, EC 4.99.1.4
   Fe2+ + Sirohydrochlorin => 3 H+ + Siroheme  (cytosol)
   Genes: AFOLCCFP_00060

61. Uroporphyrinogen decarboxylase (uroporphyrinogen III), EC 4.1.1.37
   4 H+ + Uroporphyrinogen III => 4 CO2 + Coproporphyrinogen III  (cytosol)
   Genes: AFOLCCFP_02307

62. Coproporphyrinogen oxidase (O2 required), EC 1.3.3.3
   Coproporphyrinogen III + 2 H+ + O2 => 2 CO2 + 2 H2O + Protoporphyrinogen IX  (cytosol)
   Genes: AFOLCCFP_00481

63. Protoporphyrinogen oxidase (aerobic), EC 1.3.3.4
   1.5 O2 + Protoporphyrinogen IX => 3 H2O + Protoporphyrin  (cytosol)
   Genes: AFOLCCFP_00832 or AFOLCCFP_01138 or AFOLCCFP_04319

64. Ferrochelatase, EC 4.99.1.1
   Fe2+ + Protoporphyrin => 2 H+ + Protoheme  (cytosol)
   Genes: AFOLCCFP_00476 or AFOLCCFP_03836 or AFOLCCFP_04401

65. Protoporphyrinogen oxidase (anaerobic), EC 1.3.3.4
   3 Fumarate + Protoporphyrinogen IX => Protoporphyrin + 3 Succinate  (cytosol)
   Genes: AFOLCCFP_04319

66. Oxygen Independent coproporphyrinogen-III oxidase, EC 1.3.98.3, 1.3.99.22
   2 S-Adenosyl-L-methionine + Coproporphyrinogen III => 2 CO2 + 2 5'-Deoxyadenosine + 2 L-Methionine + Protoporphyrinogen IX  (cytosol)
   Genes: AFOLCCFP_00257 or AFOLCCFP_03951

67. 5'-deoxyadenosine nuclosidase
   5'-Deoxyadenosine + H2O => 5'-deoxyribose + Adenine  (cytosol)
   Genes: AFOLCCFP_01372

68. O-Phospho-4-hydroxy-L-threonine:2-oxoglutarate aminotransferase, EC 2.6.1.52
   L-Glutamate + 2-Oxo-3-hydroxy-4-phosphobutanoate <=> 2-Oxoglutarate + O-Phospho-4-hydroxy-L-threonine  (cytosol)
   Genes: AFOLCCFP_03214

69. 2-succinyl-5-enolpyruvyl-6-hydroxy-3-cyclohexene-1-carboxylate synthase, EC 2.2.1.9
   2-Oxoglutarate + H+ + Isochorismate => 2-succinyl-5-enolpyruvyl-6-hydroxy-3-cyclohexene-1-carboxylate + CO2  (cytosol)
   Genes: AFOLCCFP_03475

70. 2-succinyl-6-hydroxy-2,4-cyclohexadiene 1-carboxylate synthase, EC 4.2.99.20
   2-succinyl-5-enolpyruvyl-6-hydroxy-3-cyclohexene-1-carboxylate => 2-Succinyl-6-hydroxy-2,4-cyclohexadiene-1-carboxylate + Pyruvate  (cytosol)
   Genes: AFOLCCFP_03476

71. 4-Hydroxy-L-threonine synthase, EC 4.2.3.1
   H2O + O-Phospho-4-hydroxy-L-threonine => 4-Hydroxy-L-threonine + Phosphate  (cytosol)
   Genes: AFOLCCFP_02913

72. 4-Hydroxy-L-threonine kinase, EC 2.7.1
   4-Hydroxy-L-threonine + ATP => ADP + H+ + O-Phospho-4-hydroxy-L-threonine  (cytosol)
   Genes: AFOLCCFP_02914

73. Adenosyl cobinamide kinase, EC 2.7.1.156
   Adenosyl cobinamide + ATP => Adenosyl cobinamide phosphate + ADP + H+  (cytosol)
   Genes: AFOLCCFP_01557 or AFOLCCFP_01768

74. S-adenosylmethione:2-demethylmenaquinone methyltransferase
   2-Demethylmenaquinone 8 + S-Adenosyl-L-methionine => S-Adenosyl-L-homocysteine + H+ + Menaquinone 8  (cytosol)
   Genes: AFOLCCFP_02187 or AFOLCCFP_02714

75. L-aspartate oxidase
   L-Aspartate + Menaquinone 8 => H+ + Iminoaspartate + Menaquinol 8  (cytosol)
   Genes: AFOLCCFP_00775

76. Quinolinate synthase, EC 2.5.1.72
   Dihydroxyacetone phosphate + Iminoaspartate => 2 H2O + Phosphate + Quinolinate  (cytosol)
   Genes: AFOLCCFP_02058

77. Nicotinate-nucleotide diphosphorylase (carboxylating), EC 2.4.2.19
   2 H+ + 5-Phospho-alpha-D-ribose 1-diphosphate + Quinolinate => CO2 + Nicotinate D-ribonucleotide + Diphosphate  (cytosol)
   Genes: AFOLCCFP_02386

78. Aspartate 1-decarboxylase, EC 4.1.1.11, 4.1.1.15
   L-Aspartate + H+ => Beta-Alanine + CO2  (cytosol)
   Genes: AFOLCCFP_01057

79. Pantothenate synthase, EC 6.3.2.1
   Beta-Alanine + ATP + (R)-Pantoate => AMP + H+ + (R)-Pantothenate + Diphosphate  (cytosol)
   Genes: AFOLCCFP_01056

80. Pantothenate kinase, EC 2.7.1.33
   ATP + (R)-Pantothenate => D-4'-Phosphopantothenate + ADP + H+  (cytosol)
   Genes: AFOLCCFP_00199 or AFOLCCFP_04235

81. Phosphopantothenate-cysteine ligase, EC 6.3.2.5
   D-4'-Phosphopantothenate + CTP + L-Cysteine => N-((R)-4-Phosphopantothenoyl)-L-cysteine + CMP + H+ + Diphosphate  (cytosol)
   Genes: AFOLCCFP_04627

82. Phosphopantothenoylcysteine decarboxylase, EC 4.1.1.36
   N-((R)-4-Phosphopantothenoyl)-L-cysteine + H+ => CO2 + Pantetheine 4'-phosphate  (cytosol)
   Genes: AFOLCCFP_04627

83. Pantetheine-phosphate adenylyltransferase, EC 2.7.7.3
   ATP + H+ + Pantetheine 4'-phosphate => Dephospho-CoA + Diphosphate  (cytosol)
   Genes: AFOLCCFP_04114

84. Dephospho-CoA kinase, EC 2.7.1.24
   ATP + Dephospho-CoA => ADP + CoA + H+  (cytosol)
   Genes: AFOLCCFP_04616

85. L-aspartate oxidase
   L-Aspartate + Ubiquinone-8 => H+ + Iminoaspartate + Ubiquinol-8  (cytosol)
   Genes: AFOLCCFP_00775

86. L-aspartate oxidase, EC 1.5.99
   L-Aspartate + Fumarate => H+ + Iminoaspartate + Succinate  (cytosol)
   Genes: AFOLCCFP_00775

87. L-aspartate oxidase, EC 1.4.3.16
   L-Aspartate + O2 => Hydrogen peroxide + H+ + Iminoaspartate  (cytosol)
   Genes: AFOLCCFP_00775

88. Biotin synthase, EC 2.8.1.6
   S-Adenosyl-L-methionine + Dethiobiotin + Sulfur => Biotin + 5'-Deoxyadenosine + H+ + L-Methionine  (cytosol)
   Genes: AFOLCCFP_03296

89. Chorismate pyruvate lyase, EC 4.1.3.40
   Chorismate => 4-Hydroxybenzoate + Pyruvate  (cytosol)
   Genes: AFOLCCFP_01783 or AFOLCCFP_04461

90. Cob I yrinate a c diamide adenosyltransferase 1
   ATP + Cob-I-yrinate-a-c-diamide + H+ <=> Adenosyl-cobyrinate-a-c-diamide + Inorganic triphosphate  (cytosol)
   Genes: AFOLCCFP_00394 or AFOLCCFP_02356

91. Cob I yrinate a c diamide adenosyltransferase 2
   ATP + Cob-I-yrinate-a-c-diamide + H2O => Adenosyl-cobyrinate-a-c-diamide + Phosphate + Diphosphate  (cytosol)
   Genes: AFOLCCFP_02139

92. 3,4-Dihydroxy-2-butanone-4-phosphate synthase, EC 4.1.99.12
   D-Ribulose 5-phosphate => 3,4-dihydroxy-2-butanone 4-phosphate + Formate  (cytosol)
   Genes: AFOLCCFP_02408

93. Riboflavin synthase, EC 2.5.1.78, 2.5.1.9
   4-(1-D-Ribitylamino)-5-aminouracil + 3,4-dihydroxy-2-butanone 4-phosphate => 6,7-Dimethyl-8-(1-D-ribityl)lumazine + 2 H2O + Phosphate  (cytosol)
   Genes: AFOLCCFP_02926 or AFOLCCFP_04345

94. Riboflavin synthase, EC 2.5.1.9
   2 6,7-Dimethyl-8-(1-D-ribityl)lumazine => 4-(1-D-Ribitylamino)-5-aminouracil + Riboflavin C17H20N4O6  (cytosol)
   Genes: AFOLCCFP_02926 or AFOLCCFP_04345

95. Flavin reductase, EC 1.5.1.30, 1.5.1.41
   H+ + NADPH + Riboflavin C17H20N4O6 => NADP+ + Reduced riboflavin  (cytosol)
   Genes: AFOLCCFP_03349 or (AFOLCCFP_01841 and AFOLCCFP_01842)

96. Flavin reductase (NAD), EC 1.5.1.36, 1.5.1.41
   H+ + NADH + Riboflavin C17H20N4O6 => NAD+ + Reduced riboflavin  (cytosol)
   Genes: AFOLCCFP_03349

97. Riboflavin kinase, EC 2.7.1.26
   ATP + Riboflavin C17H20N4O6 => ADP + FMN C17H19N4O9P + H+  (cytosol)
   Genes: AFOLCCFP_02551

98. FMN adenylyltransferase, EC 2.7.7.2
   ATP + FMN C17H19N4O9P + H+ => FAD + Diphosphate  (cytosol)
   Genes: AFOLCCFP_02551

99. FMN reductase, EC 1.5.1.-, 1.5.1.36, 1.5.1.39, 1.5.1.41, 1.5.1.42
   FMN C17H19N4O9P + H+ + NADH => Reduced FMN + NAD+  (cytosol)
   Genes: AFOLCCFP_00935 or AFOLCCFP_03349

100. FMN reductase, EC 1.5.1.-, 1.5.1.38, 1.5.1.39
   FMN C17H19N4O9P + H+ + NADPH => Reduced FMN + NADP+  (cytosol)
   Genes: AFOLCCFP_00665 or AFOLCCFP_00935 or AFOLCCFP_03349 or (AFOLCCFP_01841 and AFOLCCFP_01842)

101. 2 3 dihydroxybenzoylserine hydrolase
   2,3-dihydroxybenzoylserine + H2O => 2,3-Dihydroxybenzoate + L-Serine  (cytosol)

102. 2,3-dihydro-2,3-dihydroxybenzoate dehydrogenase, EC 1.3.1.28
   2,3-Dihydro-2,3-dihydroxybenzoate + NAD+ <=> 2,3-Dihydroxybenzoate + H+ + NADH  (cytosol)
   Genes: AFOLCCFP_00471 or AFOLCCFP_00912 or AFOLCCFP_01302

103. 2,3-dihydroxybenzoate adenylate synthase, EC 2.7.7.58
   2,3-Dihydroxybenzoate + ATP + H+ => (2,3-Dihydroxybenzoyl)adenylate + Diphosphate  (cytosol)
   Genes: AFOLCCFP_01304

104. Enterochelin synthase
   3 (2,3-Dihydroxybenzoyl)adenylate + 3 L-seryl-AMP => 6 AMP + Enterochelin + 10 H+  (cytosol)
   Genes: AFOLCCFP_01670

105. (L-seryl)adenylate synthase
   ATP + H+ + L-Serine <=> Diphosphate + L-seryl-AMP  (cytosol)
   Genes: AFOLCCFP_01674

106. 1-Deoxy-D-xylulose kinase, EC 2.7.1
   ATP + 1-deoxy-D-xylulose => ADP + 1-deoxy-D-xylulose 5-phosphate + H+  (cytosol)
   Genes: AFOLCCFP_04849

107. Erythrose 4-phosphate dehydrogenase, EC 1.2.1.72
   D-Erythrose 4-phosphate + H2O + NAD+ <=> 4-Phospho-D-erythronate + 2 H+ + NADH  (cytosol)
   Genes: AFOLCCFP_00198 or AFOLCCFP_03092 or AFOLCCFP_03819

108. Erythronate 4-phosphate (4per) dehydrogenase, EC 1.1.1.290
   4-Phospho-D-erythronate + NAD+ <=> H+ + NADH + 2-Oxo-3-hydroxy-4-phosphobutanoate  (cytosol)
   Genes: AFOLCCFP_04432

109. FAD reductase, EC 1.5.1.36, 1.5.1.37, 1.5.1.45
   FAD + H+ + NADH => FADH2 + NAD+  (cytosol)
   Genes: AFOLCCFP_03349

110. FAD reductase, EC 1.5.1.30, 1.5.1.45
   FAD + H+ + NADPH => FADH2 + NADP+  (cytosol)
   Genes: AFOLCCFP_01841 and AFOLCCFP_01842

111. GDP diphosphokinase, EC 2.7.6.5
   ATP + GDP => AMP + H+ + Guanosine 3',5'-bis(diphosphate)  (cytosol)
   Genes: AFOLCCFP_01020 or AFOLCCFP_04542

112. Guanosine-3',5'-bis(diphosphate) 3'-diphosphatase, EC 3.1.7.2
   H2O + Guanosine 3',5'-bis(diphosphate) => GDP + Diphosphate  (cytosol)
   Genes: AFOLCCFP_01020

113. Glutathione hydralase (periplasmic), EC 3.4.19.13
   Reduced glutathione + H2O => Cys Gly + L-Glutamate  (periplasm)
   Genes: AFOLCCFP_00122

114. GTP cyclohydrolase I, EC 3.5.4.16
   GTP + H2O => 2-Amino-4-hydroxy-6-(erythro-1,2,3-trihydroxypropyl)dihydropteridine triphosphate + Formate + H+  (cytosol)
   Genes: AFOLCCFP_03432

115. Dihydroneopterin triphosphate pyrophosphatase, EC 3.6.1.67
   2-Amino-4-hydroxy-6-(erythro-1,2,3-trihydroxypropyl)dihydropteridine triphosphate + H2O => Dihydroneopterin monophosphate + H+ + Diphosphate  (cytosol)
   Genes: AFOLCCFP_01256 or AFOLCCFP_02238 or AFOLCCFP_03612 or AFOLCCFP_04051

116. Dihydroneopterin monophosphate dephosphorylase, EC 3.6.1.-
   Dihydroneopterin monophosphate + H2O => Dihydroneopterin + Phosphate  (cytosol)
   Genes: AFOLCCFP_01256 or AFOLCCFP_03612

117. Dihydroneopterin aldolase reversible, EC 4.1.2.25
   Dihydroneopterin <=> 6-hydroxymethyl dihydropterin + Glycolaldehyde  (cytosol)
   Genes: AFOLCCFP_02398

118. 6-hydroxymethyl-dihydropterin pyrophosphokinase, EC 2.7.6.3
   6-hydroxymethyl dihydropterin + ATP => 6-hydroxymethyl-dihydropterin pyrophosphate + AMP + H+  (cytosol)
   Genes: AFOLCCFP_01054

119. GTP cyclohydrolase II (25drapp), EC 3.5.4.25
   GTP + 3 H2O => 2,5-Diamino-6-(ribosylamino)-4-(3H)-pyrimidinone 5'-phosphate + Formate + 2 H+ + Diphosphate  (cytosol)
   Genes: AFOLCCFP_04640

120. Diaminohydroxyphosphoribosylaminopryrimidine deaminase (25drapp), EC 3.5.4.26
   2,5-Diamino-6-(ribosylamino)-4-(3H)-pyrimidinone 5'-phosphate + H2O + H+ => 5-Amino-6-(5'-phosphoribosylamino)uracil + Ammonium  (cytosol)
   Genes: AFOLCCFP_02925

121. 5-amino-6-(5-phosphoribosylamino)uracil reductase, EC 1.1.1.193
   5-Amino-6-(5'-phosphoribosylamino)uracil + H+ + NADPH => 5-Amino-6-(5'-phosphoribitylamino)uracil + NADP+  (cytosol)
   Genes: AFOLCCFP_02925

122. Pyrimidine phosphatase, EC 3.1.3.-, 3.1.3.104
   5-Amino-6-(5'-phosphoribitylamino)uracil + H2O => 4-(1-D-Ribitylamino)-5-aminouracil + Phosphate  (cytosol)
   Genes: AFOLCCFP_00842 or AFOLCCFP_00915 or AFOLCCFP_01188 or AFOLCCFP_03178

123. GTP diphosphokinase, EC 2.7.6.5
   ATP + GTP => AMP + Guanosine 3'-diphosphate 5'-triphosphate + H+  (cytosol)
   Genes: AFOLCCFP_04542

124. Guanosine 3'-diphosphate 5'-triphosphate 3'-diphosphatase, EC 3.1.7.2
   Guanosine 3'-diphosphate 5'-triphosphate + H2O => GTP + Diphosphate  (cytosol)
   Genes: AFOLCCFP_01020

125. Guanosine-5'-triphosphate,3'-diphosphate diphosphatase, EC 3.6.1.11, 3.6.1.40
   Guanosine 3'-diphosphate 5'-triphosphate + H2O => H+ + Phosphate + Guanosine 3',5'-bis(diphosphate)  (cytosol)
   Genes: AFOLCCFP_02775

126. Hydroxymethylpyrimidine kinase (ATP), EC 2.7.1.49
   4-Amino-5-hydroxymethyl-2-methylpyrimidine + ATP => 4-Amino-2-methyl-5-phosphomethylpyrimidine + ADP + H+  (cytosol)
   Genes: AFOLCCFP_00463 or AFOLCCFP_01638 or AFOLCCFP_04169 or AFOLCCFP_04475

127. Phosphomethylpyrimidine kinase, EC 2.7.4.7
   4-Amino-2-methyl-5-phosphomethylpyrimidine + ATP => 2-Methyl-4-amino-5-hydroxymethylpyrimidine diphosphate + ADP  (cytosol)
   Genes: AFOLCCFP_01638

128. 2-Methyl-4-amino-5-hydroxymethylpyrimidine diphosphatase
   2-Methyl-4-amino-5-hydroxymethylpyrimidine diphosphate + H2O => 4-Amino-2-methyl-5-phosphomethylpyrimidine + H+ + Phosphate  (cytosol)
   Genes: AFOLCCFP_02273 or AFOLCCFP_02658

129. Isochorismate synthase, EC 5.4.4.2
   Chorismate <=> Isochorismate  (cytosol)

130. Isochorismatase, EC 3.3.2.1
   H2O + Isochorismate => 2,3-Dihydro-2,3-dihydroxybenzoate + Pyruvate  (cytosol)
   Genes: AFOLCCFP_01303 or AFOLCCFP_02236

131. Lipoate-ATP adenylate transferase, EC 2.7.7.63, 6.3.1.20
   ATP + Lipoate + H+ => Lipoyl-AMP + Diphosphate  (cytosol)
   Genes: AFOLCCFP_04784

132. Lipoyl-adenylate protein ligase
   Lipoyl-AMP => AMP + Lipoate (protein bound)  (cytosol)
   Genes: AFOLCCFP_04784

133. L threonine kinase, EC 2.7.1.177
   ATP + L-Threonine => ADP + H+ + L-Threonine O-3-phosphate  (cytosol)
   Genes: AFOLCCFP_00386

134. L threonine phosphate decarboxylase, EC 4.1.1.81
   H+ + L-Threonine O-3-phosphate => D-1-Aminopropan-2-ol O-phosphate + CO2  (cytosol)
   Genes: AFOLCCFP_01688

135. 3-methyl-2-oxobutanoate hydroxymethyltransferase, EC 2.1.2.11
   3-Methyl-2-oxobutanoate + H2O + 5,10-Methylenetetrahydrofolate => 2-Dehydropantoate + 5,6,7,8-Tetrahydrofolate  (cytosol)
   Genes: AFOLCCFP_01055

136. 2-dehydropantoate 2-reductase, EC 1.1.1.169
   2-Dehydropantoate + H+ + NADPH => NADP+ + (R)-Pantoate  (cytosol)
   Genes: AFOLCCFP_02772 or AFOLCCFP_03984

137. NAD diphosphatase, EC 3.6.1.22, 3.6.1.9
   H2O + NAD+ => AMP + 2 H+ + NMN  (cytosol)
   Genes: AFOLCCFP_02306 or AFOLCCFP_04008

138. Nicotinamide-nucleotide adenylyltransferase, EC 2.7.7.1, 2.7.7.18
   ATP + H+ + NMN => NAD+ + Diphosphate  (cytosol)
   Genes: AFOLCCFP_01689 or AFOLCCFP_01891

139. Nicotinamide-nucleotide amidase, EC 3.5.1.42
   H2O + NMN => Ammonium + Nicotinate D-ribonucleotide  (cytosol)
   Genes: AFOLCCFP_00517

140. NAD kinase, EC 2.7.1.23
   ATP + NAD+ => ADP + H+ + NADP+  (cytosol)
   Genes: AFOLCCFP_00800

141. NAD synthase (nh3), EC 6.3.1.5, 6.3.5.1
   ATP + Deamino-NAD+ + Ammonium => AMP + H+ + NAD+ + Diphosphate  (cytosol)
   Genes: AFOLCCFP_01578

142. Nmn hydrolysis, EC 3.1.3.-, 3.1.3.5
   H2O + NMN => Phosphate + N Ribosylnicotinamide  (extracellular space)
   Genes: AFOLCCFP_01840

143. Nicotinamidase, EC 3.5.1.19
   H2O + Nicotinamide => Nicotinate + Ammonium  (cytosol)
   Genes: AFOLCCFP_01164 or AFOLCCFP_01947 or AFOLCCFP_04691

144. Nicotinic acid mononucleotide pyrophosphorylase, EC 6.3.4.21
   ATP + H2O + Nicotinate + 5-Phospho-alpha-D-ribose 1-diphosphate => ADP + Nicotinate D-ribonucleotide + Phosphate + Diphosphate  (cytosol)
   Genes: AFOLCCFP_00929

145. Pyridoxamine kinase, EC 2.7.1.35
   ATP + Pyridoxamine => ADP + H+ + Pyridoxamine 5'-phosphate  (cytosol)
   Genes: AFOLCCFP_00463 or AFOLCCFP_04169

146. Ribosylnicotinamide kinase, EC 2.7.1.22
   ATP + N Ribosylnicotinamide => ADP + H+ + NMN  (cytosol)
   Genes: AFOLCCFP_01891

147. Thiamine kinase, EC 2.7.1.89
   ATP + Thiamin => ADP + H+ + Thiamin monophosphate  (cytosol)
   Genes: AFOLCCFP_01557

148. Fe(III) reduction
   FADH2 + 2 Iron (Fe3+) => FAD + 2 Fe2+ + 2 H+  (cytosol)
   Genes: AFOLCCFP_03349

149. Iron-sulfur cluster repair
   [3Fe-4S] damaged iron-sulfur cluster + Fe2+ => [4Fe-4S] iron-sulfur cluster  (cytosol)
   Genes: AFOLCCFP_02815

150. Iron-sulfur cluster damage (peroxide, spontaneous)
   2 [4Fe-4S] iron-sulfur cluster + Hydrogen peroxide + 2 H+ => 2 [3Fe-4S] damaged iron-sulfur cluster + 2 Iron (Fe3+) + 2 H2O  (cytosol)
   Genes: none (spontaneous)

151. Iron-sulfur cluster damage (nitrous oxide, spontaneous)
   2 [4Fe-4S] iron-sulfur cluster + 2 H+ + 2 Nitric oxide => 2 [3Fe-4S] damaged iron-sulfur cluster + 2 Iron (Fe3+) + H2O + Nitrous oxide  (cytosol)
   Genes: none (spontaneous)

Subsystem: Cofactor and Prosthetic Group Biosynthesis